Path2Models BMID000000142809: Nitrogen metabolism
Organism: Actinobacillus suis H91-0380
20 reactions and 10 genes.
The model assigns no subsystems; reactions are grouped by the KEGG pathway of their KEGG reaction, so a group may be only a fragment of its pathway. Arrows are two-way because the pipeline did not curate directions.

1. L-Glutamate:ammonia ligase (ADP-forming) (MNXR32767_i), EC 6.3.1.2
   H(+) + L-glutamine zwitterion + ADP + phosphate ⇌ NH4(+) + ATP + L-glutamate  (intracellular)
   Genes: ASU2_07480

2. L-Glutamate:NADP+ oxidoreductase (deaminating) (MNXR33333_i), EC 1.4.1.13, 1.4.1.2, 1.4.1.3, 1.4.1.4
   H2O + NADP(+) + L-glutamate ⇌ H(+) + NH4(+) + 2-oxoglutarate + NADPH  (intracellular)
   Genes: ASU2_02515

3. L-glutamate:NAD+ oxidoreductase (deaminating) (MNXR32818_i), EC 1.4.1.2, 1.4.1.3, 1.4.1.4
   H2O + NAD(+) + L-glutamate ⇌ H(+) + NADH(2-) + NH4(+) + 2-oxoglutarate  (intracellular)
   Genes: ASU2_02515

4. L-glutamate:NAD+ oxidoreductase (transaminating) (MNXR31608_i), EC 1.4.1.14
   H(+) + NADH(2-) + 2-oxoglutarate + L-glutamine zwitterion ⇌ NAD(+) + 2 L-glutamate  (intracellular)
   Genes: ASU2_02515

5. L-Glutamate:NADP+ oxidoreductase (transaminating) (MNXR31609_i), EC 1.4.1.13
   H(+) + 2-oxoglutarate + L-glutamine zwitterion + NADPH ⇌ NADP(+) + 2 L-glutamate  (intracellular)
   Genes: ASU2_02515

6. nitrite:NADP+ oxidoreductase (MNXR6576_i), EC 1.7.1.1, 1.7.1.2, 1.7.1.3
   H(+) + nitrate + NADPH ⇌ nitrite + H2O + NADP(+)  (intracellular)
   Genes: ASU2_10280 or ASU2_10295

7. Nitrite reductase (NAD(P)H) (MNXR55794_i), EC 1.7.1.4
   5 H(+) + nitrite + 3 NADPH ⇌ NH4(+) + 2 H2O + 3 NADP(+)  (intracellular)
   Genes: ASU2_06665

8. ammonia:ferricytochrome-c oxidoreductase (MNXR16264_i), EC 1.7.2.2
   6 H(+) + nitrite + 6 ferrocytochrome c ⇌ NH4(+) + 2 H2O + 6 ferricytochrome c  (intracellular)
   Genes: ASU2_06665

9. nitric-oxide:ferricytochrome-c oxidoreductase (MNXR14661_i), EC 1.7.2.1
   H2O + nitric oxide + ferricytochrome c ⇌ H(+) + nitrite + ferrocytochrome c  (intracellular)
   Genes: ASU2_07220

10. nitrite:acceptor oxidoreductase (MNXR56726_i), EC 1.7.99.4
   nitrite + H2O + an oxidized electron acceptor ⇌ nitrate + AH2  (intracellular)
   Genes: ASU2_10280 or ASU2_10295

11. nitrite:ferredoxin oxidoreductase (MNXR7602_i), EC 1.7.7.2
   nitrite + 2 oxidized ferredoxin + H2O ⇌ 2 reduced ferredoxin + nitrate  (intracellular)
   Genes: ASU2_10280 or ASU2_10295

12. reduced ferredoxin:dinitrogen oxidoreductase (ATP-hydrolysing) (MNXR56267_i), EC 1.18.6.1
   8 H(+) + 8 reduced ferredoxin + 16 H2O + 16 ATP + dinitrogen ⇌ 2 NH4(+) + 8 oxidized ferredoxin + 16 ADP + 16 phosphate + H2  (intracellular)
   Genes: ASU2_00735

13. Ammonia:ferredoxin oxidoreductase (MNXR56716_i), EC 1.7.7.1
   7 H(+) + nitrite + 6 reduced ferredoxin ⇌ NH4(+) + 6 oxidized ferredoxin + 2 H2O  (intracellular)
   Genes: ASU2_06665

14. Reduced flavodoxin:dinitrogen oxidoreductase (ATP-hydrolysing) (MNXR59798_i), EC 1.19.6.1
   H2O + ATP + 6 a reduced flavodoxin + dinitrogen ⇌ 2 NH4(+) + 6 an oxidized flavodoxin + ADP + phosphate  (intracellular)
   Genes: ASU2_00735

15. Carbon-dioxide:ammonia ligase (ADP-forming,carbamate-phosphorylating) (MNXR6370_i), EC 6.3.4.16
   3 H(+) + carbamoyl phosphate(2-) + 2 ADP + phosphate ⇌ CO(2) + NH4(+) + H2O + 2 ATP  (intracellular)
   Genes: ASU2_07175

16. carbonate hydro-lyase (carbon-dioxide-forming) (MNXR2856_i), EC 1.6.5.4, 4.2.1.1
   H(+) + bicarbonate ⇌ CO(2) + H2O  (intracellular)
   Genes: ASU2_03450 or ASU2_08145

17. NIRBD-RXN.c (MNXR55793_i), EC 1.6.6.-, 1.7.1.4
   5 H(+) + 3 NADH(2-) + nitrite ⇌ NH4(+) + 2 H2O + 3 NAD(+)  (intracellular)
   Genes: ASU2_06665

18. nitrite:NAD+ oxidoreductase (MNXR10236_i), EC 1.17.3.2, 1.7.1.1, 1.7.1.2
   H(+) + NADH(2-) + nitrate ⇌ nitrite + H2O + NAD(+)  (intracellular)
   Genes: ASU2_10280 or ASU2_10295

19. nitric-oxide:oxidized azurin oxidoreductase (MNXR59187_i), EC 1.7.2.1
   H2O + nitric oxide + an oxidized azurin ⇌ H(+) + nitrite + a reduced azurin  (intracellular)
   Genes: ASU2_07220

20. ATP:carbamate phosphotransferase (MNXR5992_i), EC 2.7.2.2, 6.3.4.16
   ATP + carbamate ⇌ carbamoyl phosphate(2-) + ADP  (intracellular)
   Genes: ASU2_07175